# De Novo Triacylglycerol Biosynthesis TG(i-20:0/18:0/12:0) (SMP0040041, PW040945)

Organism: Homo sapiens
Category: Metabolite Pathway / Metabolic

## Reactions and transport
1. NADH + Dihydroxyacetone phosphate + Hydrogen Ion => NAD + Glycerol 3-phosphate; catalyst: Glycerol-3-phosphate dehydrogenase [NAD(+)], cytoplasmic (GPD1)
2. Isoeicosanoyl-CoA + Glycerol 3-phosphate => Coenzyme A + LPA(i-20:0/0:0); catalyst: Glycerol-3-phosphate acyltransferase 1, mitochondrial (GPAM)
3. LPA(i-20:0/0:0) + Stearoyl-CoA => Coenzyme A + PA(i-20:0/18:0); catalyst: 1-acyl-sn-glycerol-3-phosphate acyltransferase alpha (AGPAT1)
4. PA(i-20:0/18:0) + Water => DG(i-20:0/18:0/0:0) + Phosphate; catalyst: Phosphatidate phosphatase LPIN1 (LPIN1)
5. Lauroyl-CoA + DG(i-20:0/18:0/0:0) => Coenzyme A + TG(i-20:0/18:0/12:0); catalyst: Diacylglycerol O-acyltransferase 1 (DGAT1)

## Linked pathways
Glycolysis via Dihydroxyacetone phosphate

## Proteins
Glycerol-3-phosphate acyltransferase 1, mitochondrial (GPAM, Q9HCL2); Glycerol-3-phosphate dehydrogenase [NAD(+)], cytoplasmic (GPD1, P21695); 1-acyl-sn-glycerol-3-phosphate acyltransferase alpha (AGPAT1, Q99943); Diacylglycerol O-acyltransferase 1 (DGAT1, O75907); Phosphatidate phosphatase LPIN1 (LPIN1, Q14693)

## Metabolites
Coenzyme A; DG(i-20:0/18:0/0:0); Dihydroxyacetone phosphate; Glycerol 3-phosphate; Hydrogen Ion; Isoeicosanoyl-CoA; LPA(i-20:0/0:0); Lauroyl-CoA; NAD; NADH; PA(i-20:0/18:0); Phosphate; Stearoyl-CoA; TG(i-20:0/18:0/12:0); Water

## Summary
A triglyceride (TG, triacylglycerol, TAG, or triacylglyceride) is an ester derived from glycerol and three fatty acids. Triglycerides are the main constituents of body fat in humans and other animals, as well as vegetable fat. They are also present in the blood to enable the bidirectional transference of adipose fat and blood glucose from the liver, and are a major component of human skin oils. (Wikipedia) De novo biosynthesis of triglycerides is also known as the phosphatidic acid pathway, and it is mainly associated with the liver and adipose tissue. All membrane-localized enzymes are coloured dark green in the image. First, dihydroxyacetone phosphate (or glycerone phosphate) from glycolysis is used by the cytosolic enzyme glycerol-3-phosphate dehydrogenase [NAD(+)] to synthesize sn-glycerol 3-phosphate. Second, the mitochondrial outer membrane enzyme glycerol-3-phosphate acyltransferase esterifies an acyl-group to the sn-1 position of sn-glycerol 3-phosphate to form 1-acyl-sn-glycerol 3-phosphate (lysophosphatidic acid or LPA). The next three steps are localized to the endoplasmic reticulum membrane. The enzyme 1-acyl-sn-glycerol-3-phosphate acyltransferase converts LPA into phosphatidic acid (1,2-diacyl-sn-glycerol 3-phosphate) by esterifying an acyl-group to the sn-2 position of the glycerol backbone. Next, magnesium-dependent phosphatidate phosphatase catalyzes the conversion of phosphatidic acid into diacylglycerol. Last, the enzyme diacylglycerol O-acyltransferase synthesizes triacylglycerol from diacylglycerol and a fatty acyl-CoA.

## References
PMID 18238778, PMID 21873652, PMID 16214399, PMID 8944226, PMID 24549054, PMID 7772607, PMID 14702039, PMID 17974005